bsubtilis (hollowjellyfish0405/GEM-Analysis-gapseq-AlphaGEM-Zebrafish): 2-oxoglutarate decarboxylation to succinyl-CoA
Organism: an organism or community that the file does not name
13 reactions and 15 genes.

1. pyruvate:NAD+ 2-oxidoreductase (CoA-acetylating) (rxn00154_c0), EC 1.8.1.4, 1.6.4.3
   Pyruvate + NAD + CoA -> CO2 + NADH + Acetyl-CoA  (cytosol)
   Genes: (sp_O31404_O31404 and (sp_O34591_O34591 or sp_P21882_P21882 or sp_P37941_P37941)) or sp_O31550_O31550 or sp_O34324_O34324 or sp_P16263_P16263 or sp_P21880_P21880 or sp_P21883_P21883 or sp_P37942_P37942 or sp_P54533_P54533

2. glycine synthase (rxn00908_c0), EC 1.8.1.4, 1.6.4.3
   NAD + Glycine + Tetrahydrofolate -> CO2 + NH3 + NADH + 5-10-Methylenetetrahydrofolate  (cytosol)
   Genes: (sp_P54376_P54376 and sp_P54377_P54377) or sp_O34324_O34324 or sp_P21880_P21880 or sp_P54378_P54378 or sp_P54533_P54533

3. Dihydrolipoamide:NAD+ oxidoreductase (rxn01241_c0), EC 1.8.1.4, 1.6.4.3
   NAD + Dihydrolipoamide <-> H+ + NADH + Lipoamide  (cytosol)
   Genes: sp_O34324_O34324 or sp_P21880_P21880 or sp_P54533_P54533

4. 2-oxoglutarate:[dihydrolipoyllysine-residue succinyltransferase]-lipoyllysine 2-oxidoreductase (decarboxylating, acceptor-succinylating) (rxn01243_c0), EC 1.2.4.2
   H+ + 2-Oxoglutarate + Lipoamide -> CO2 + S-Succinyldihydrolipoamide  (cytosol)
   Genes: sp_P23129_P23129

5. succinyl-CoA:enzyme N6-(dihydrolipoyl)lysine S-succinyltransferase (rxn01872_c0), EC 2.3.1.61
   Succinyl-CoA + Dihydrolipoamide <-> CoA + S-Succinyldihydrolipoamide  (cytosol)
   Genes: sp_O31550_O31550 or sp_P16263_P16263 or sp_P21883_P21883 or sp_P37942_P37942

6. 3-Carboxy-1-hydroxypropyl-ThPP:lipoamde (rxn02376_c0), EC 1.2.4.2
   3-Carboxy-1-hydroxypropyl-ThPP + Lipoamide <-> TPP + S-Succinyldihydrolipoamide  (cytosol)
   Genes: sp_P23129_P23129

7. 2-Oxoglutarate:Thiamin diphosphate 2-oxidoreductase(decarboxylating (rxn00441_c0), EC 1.2.4.2
   H+ + TPP + 2-Oxoglutarate -> CO2 + 3-Carboxy-1-hydroxypropyl-ThPP  (cytosol)
   Genes: sp_P23129_P23129

8. 2-Oxoadipate:lipoamde 2-oxidoreductase(decarboxylating and (rxn01424_c0), EC 1.2.4.2
   H+ + Lipoamide + 2-Oxoadipate -> CO2 + S-Glutaryldihydrolipoamide  (cytosol)
   Genes: sp_P23129_P23129

9. Glutaryl-CoA:dihydrolipoamide S-succinyltransferase (rxn01873_c0), EC 2.3.1.61
   Dihydrolipoamide + Glutaryl-CoA <-> H+ + CoA + S-Glutaryldihydrolipoamide  (cytosol)
   Genes: sp_O31550_O31550 or sp_P16263_P16263 or sp_P21883_P21883 or sp_P37942_P37942

10. 2-oxoadipate dehydrogenase complex (rxn01418_c0), EC 1.2.4.2
   H+ + NAD + CoA + 2-Oxoadipate -> CO2 + NADH + Glutaryl-CoA  (cytosol)
   Genes: sp_P23129_P23129 or sp_O31550_O31550 or sp_O34324_O34324 or sp_P16263_P16263 or sp_P21880_P21880 or sp_P21883_P21883 or sp_P37942_P37942 or sp_P54533_P54533

11. dihydrolipoylprotein:NAD+ oxidoreductase (rxn06493_c0), EC 1.8.1.4, 1.6.4.3
   NAD + Dihydrolipolprotein <-> H+ + NADH + Lipoylprotein  (cytosol)
   Genes: sp_O34324_O34324 or sp_P21880_P21880 or sp_P54533_P54533

12. 2-Oxoglutarate dehydrogenase complex (rxn08094_c0), EC 1.2.4.2
   NAD + 2-Oxoglutarate + CoA -> CO2 + NADH + Succinyl-CoA  (cytosol)
   Genes: sp_P23129_P23129 or sp_O31550_O31550 or sp_O34324_O34324 or sp_P16263_P16263 or sp_P21880_P21880 or sp_P21883_P21883 or sp_P37942_P37942 or sp_P54533_P54533

13. enzyme N6-(dihydrolipoyl)lysine:NAD+ oxidoreductase (rxn15694_c0), EC 1.8.1.4, 1.6.4.3
   NAD + Dihydrolipoamide-E <-> H+ + NADH + Enzyme N6-(lipoyl)lysine  (cytosol)
   Genes: sp_O34324_O34324 or sp_P21880_P21880 or sp_P54533_P54533

Genes: sp_O31404_O31404, sp_O34591_O34591, sp_P21882_P21882, sp_P37941_P37941, sp_O31550_O31550, sp_O34324_O34324, sp_P16263_P16263, sp_P21880_P21880, sp_P21883_P21883, sp_P37942_P37942, sp_P54533_P54533, sp_P23129_P23129, sp_P54376_P54376, sp_P54377_P54377, sp_P54378_P54378